Propanoate metabolism in Shigella flexneri 2850 71
Subsystem of AGORA2 Shigella flexneri 2850 71, a genome-scale metabolic model of Shigella flexneri 2850 71, version 2.01. It holds 7 reactions and 10 genes.

1. Acetoacetyl Coenzyme A:Acetate Coa-Transferase (AACOAT), EC 6.2.1.16
   Acetoacetate + ATP + CoA -> Acetoacetyl-CoA + AMP + Diphosphate  (cytosol)
   Genes: unknown gene and BE84_RS08485

2. 2-Methylisocitrate Dehydratase (MICITDr), EC 4.2.1.99
   (Z)-but-2-ene-1,2,3-tricarboxylate + H2O <-> (2S,3R)-3-hydroxybutane-1,2,3-tricarboxylate  (cytosol)
   Genes: BE84_RS07505

3. Methylmalonyl-CoA mutase (MMM2r), EC 5.4.99.2
   Succinyl-CoA <-> (R)-methylmalonyl-CoA(5-)  (cytosol)
   Genes: BE84_RS17175

4. 2-Oxobutanoate formate lyase (OBTFL), EC 2.3.1.54
   2-Oxobutanoate + CoA -> Formate + Propanoyl-CoA  (cytosol)
   Genes: BE84_RS05210 or BE84_RS20580 or BE84_RS04680

5. Phosphate acetyltransferase (PTA2), EC 2.3.1.8
   phosphate + Propanoyl-CoA -> CoA + Propanoyl phosphate  (cytosol)
   Genes: BE84_RS13880

6. Propionate kinase (PPAKr), EC 2.7.2.1
   ADP + Propanoyl phosphate <-> ATP + Propionate  (cytosol)
   Genes: (BE84_RS13875 or BE84_RS18325) or BE84_RS18325

7. Acetate Coenzyme A Ligase (ADP-Forming) (ACCOAL), EC 6.2.1.13
   ATP + CoA + Propionate -> ADP + phosphate + Propanoyl-CoA  (cytosol)
   Genes: unknown gene and BE84_RS19670

Genes: BE84_RS08485, BE84_RS19670, BE84_RS07505, BE84_RS17175, BE84_RS05210, BE84_RS20580, BE84_RS04680, BE84_RS13875, BE84_RS18325, BE84_RS13880